Glycerolipid metabolism in an organism or community that the file does not name
Subsystem of GCF_039832195.1 (pascalaldo/bigg_models_data), a genome-scale metabolic model of an organism or community that the file does not name. It holds 3 reactions and 3 genes.
The model file names no subsystems; reactions are grouped by the subsystem or pathway that their identifiers have in BiGG, VMH, KEGG or MetaCyc, so a group may be only a fragment of its pathway.

reaction | equation | compartment | EC | gene rule | PMID
Alcohol dehydrogenase  glycerol  NADP | D-Glyceraldehyde + H+ + Nicotinamide adenine dinucleotide phosphate - reduced ⇌ Glycerol + Nicotinamide adenine dinucleotide phosphate | cytosol | 1.1.1.2, 1.1.1.21, 1.1.1.372, 1.1.1.72 | CLOINNGCF_039832195_05515 | -
Dihydroxyacetone kinase | ATP + Dihydroxyacetone → ADP + Dihydroxyacetone phosphate + H+ | cytosol | 2.7.1.29 | CLOINNGCF_039832195_02130 | -
D-Glyceraldehyde dehydrogenase | D-Glyceraldehyde + H2O + Nicotinamide adenine dinucleotide → (R)-Glycerate + 2 H+ + Nicotinamide adenine dinucleotide - reduced | cytosol | 1.2.1.3 | CLOINNGCF_039832195_06500 | -